Xylene degradation in Syntrophothermus lipocalidus (strain DSM 12680 / TGB-C1)
Subsystem of Path2Models BMID000000141397, a genome-scale metabolic model of Syntrophothermus lipocalidus (strain DSM 12680 / TGB-C1). It holds 3 reactions.
The model assigns no subsystems; reactions are grouped by the KEGG pathway of their KEGG reaction, so a group may be only a fragment of its pathway. Arrows are two-way because the pipeline did not curate directions.

reaction | equation | compartment | EC | gene rule | PMID
MNXR353_i: acetaldehyde:NAD+ oxidoreductase (CoA-acetylating) | H(+) + NADH(2-) + acetyl-CoA(4-) <-> CoA + acetaldehyde + NAD(+) | intracellular | 1.2.1.10 | - | -
MNXR55808_i: R05297 | 2-Hydroxy-cis-hex-2,4-dienoate + H2O <-> 4-hydroxy-2-oxohexanoate | intracellular | 4.2.1.132, 4.2.1.80 | - | -
MNXR2998_i: R05298 | pyruvate + propanal <-> 4-hydroxy-2-oxohexanoate | intracellular | 4.1.3.-, 4.1.3.39 | - | -